AGORA2 Streptococcus agalactiae MRI Z1 025: Methionine and cysteine metabolism
Organism: Streptococcus agalactiae MRI Z1 025
24 reactions and 33 genes.

reaction | equation | compartment | EC | gene rule | PMID
homoserine O-trans-acetylase | Acetyl-CoA + L-homoserine <=> O-Acetyl-L-homoserine + CoA | cytosol | 2.3.1.31 | - | -
O-Acetyl-L-homoserine acetate-lyase | O-Acetyl-L-homoserine + Reduced thioredoxin + thiosulfate(2-) <=> Acetate + H+ + L-homocysteine + Sulfite + Oxidized thioredoxin | cytosol | 2.5.1.49 | - | -
cysteine synthase (Thiosulfate) | O-Acetyl-L-serine + Reduced thioredoxin + thiosulfate(2-) <=> Acetate + L-cysteine + H+ + Sulfite + Oxidized thioredoxin | cytosol | 2.5.1.47 | SAG0143_RS114905 | -
Cysteine Desulfhydrase | L-cysteine + H2O => Hydrogen sulfide + Ammonium + Pyruvate | cytosol | 4.4.1.1 | WP_000568324.1 or SAG0143_RS121140 | -
cysteine synthase | O-Acetyl-L-serine + Hydrogen sulfide => Acetate + L-cysteine + H+ | cytosol | 2.5.1.47 | 1154867.3.1332_5.peg | -
3-sulfolactate bisulfite-lyase | 3-Sulfolactate <=> H+ + Pyruvate + Sulfite | cytosol | - | SAG0143_RS118535 or gloA [WP_001116199.1] | -
3-Mercaptopyruvate:Cyanide Sulfurtransferase | 3-mercaptopyruvate + Sulfite => Pyruvate + thiosulfate(2-) | cytosol | 2.8.1.2 | SAG0143_RS120925 or WP_000009965.1 | -
L-methionine-S-oxide reductase, reversible | L-Methionine Sulfoxide + Reduced thioredoxin <=> H2O + L-methionine + Oxidized thioredoxin | cytosol | 1.8.4.13, 1.8.4.14 | SAG0143_RS118415 | -
Methionine Adenosyltransferase | ATP + H2O + L-methionine => S-Adenosyl-L-methionine + phosphate + Diphosphate | cytosol | 2.5.1.6 | SAG0143_RS116630 or SAG0143_RS115665 | -
Methyltransferase | 5 Methyltetrahydropteroyltri L glutamate + S-Adenosyl-L-homocysteine + H+ <=> S-Adenosyl-L-methionine + Tetrahydropteroyltri L glutamate | cytosol | 2.1.1.- | SAG0143_RS115415 or WP_003050774.1 or WP_000241559.1 | -
S-adenosyl-L-methionine:S-adenosyl-L-methionine 3-amino-3-carboxypropyltransferase | 3 S-Adenosyl-L-methionine <=> 3 5-Methylthioadenosine + 4 H+ + Nicotianamine | cytosol | - | SAG0143_RS114905 | -
homocysteine S-methyltransferase | S-Adenosyl-L-methionine + L-homocysteine => S-Adenosyl-L-homocysteine + H+ + L-methionine | cytosol | 2.1.1.10 | 1154867.3.411.peg | -
Adenosylhomocysteinase | S-Adenosyl-L-homocysteine + H2O <=> Adenosine + L-homocysteine | cytosol | 3.3.1.1 | SAG0143_RS117755 or WP_000158740.1 or WP_000128173.1 | -
Cystathionine Beta-Synthase | L-homocysteine + L-serine => L-cystathionine + H2O | cytosol | 4.2.1.22 | 1154867.3.1332_5.peg | -
cystathionine b-lyase | L-cystathionine + H2O => L-homocysteine + Ammonium + Pyruvate | cytosol | 4.4.1.8 | 1154867.3.40_18.peg | -
Homocysteine Methyltransferase | L-homocysteine + S-Methyl-L-methionine => H+ + 2 L-methionine | cytosol | 2.1.1.10 | WP_000532341.1 or SAG0143_RS119370 | -
5-MethyltetrahydrofolateL-homocysteine S-methyltransferase | 5-Methyltetrahydrofolate + L-homocysteine <=> H+ + L-methionine + 5,6,7,8-Tetrahydrofolate | cytosol | 2.1.1.13 | - | -
5 methyltetrahydropteroyltriglutamate homocysteine S methyltransferase | 5 Methyltetrahydropteroyltri L glutamate + L-homocysteine => L-methionine + Tetrahydropteroyltri L glutamate | cytosol | 2.1.1.14 | 1154867.3.1227_18.peg or 1154867.3.1896_20.peg | -
S-adenosylhomocysteine nucleosidase reversible | S-Adenosyl-L-homocysteine + H2O <=> Adenine + S-Ribosyl-L-homocysteine | cytosol | 3.2.2.9 | SAG0143_RS118310 and SAG0143_RS118310 | -
S-ribosylhomocysteine cleavage enzyme | S-Ribosyl-L-homocysteine => 4,5-dihydroxy-2,3-pentanedione + L-homocysteine | cytosol | 4.4.1.21 | SAG0143_RS115045 or WP_000159885.1 | -
3-Mercaptolactate:NAD+ Oxidoreductase | 3-Mercaptolactate + NAD+ <=> H+ + 3-mercaptopyruvate + NADH | cytosol | 1.1.1.27 | WP_000197060.1 or QOR44_RS04470 [WP_000127487.1] or SAG0143_RS117300 or SAG0143_RS117100 | -
3-Mercaptopyruvate Sulfurtransferase | hydrogen cyanide + 3-mercaptopyruvate => H+ + Pyruvate + thiocyanate | cytosol | 2.8.1.2 | SAG0143_RS120925 or WP_000009965.1 | -
Serine acetyltransferase (EC 2.3.1.30) | Acetyl-CoA + L-serine => O-Acetyl-L-serine + CoA | cytosol | 2.3.1.30 | 1154867.3.1506_1.peg | -
L-Serine Ammonia-Lyase Ec:4.3.1.17 | L-serine => Ammonium + Pyruvate | cytosol | 4.3.1.17 | SAG0143_RS120580 and SAG0143_RS120575 | -

Genes: SAG0143_RS115415, WP_003050774.1, WP_000241559.1, SAG0143_RS117755, WP_000158740.1, WP_000128173.1, SAG0143_RS118310, SAG0143_RS114905, WP_000568324.1, SAG0143_RS121140, 1154867.3.1332_5.peg, 1154867.3.40_18.peg, 1154867.3.411.peg, WP_000532341.1, SAG0143_RS119370, SAG0143_RS120925, WP_000009965.1, WP_000197060.1, QOR44_RS04470, SAG0143_RS117300, SAG0143_RS117100, SAG0143_RS116630, SAG0143_RS115665, SAG0143_RS118415, 1154867.3.1227_18.peg, 1154867.3.1896_20.peg, SAG0143_RS115045, WP_000159885.1, 1154867.3.1506_1.peg, SAG0143_RS118535, gloA, SAG0143_RS120580, SAG0143_RS120575